Biosynthesis of cofactors - Candidatus Phytoplasma fraxini
KEGG pathway pfra01240
Organism: Candidatus Phytoplasma fraxini (Prokaryotes > Bacteria > Mycoplasmatota > Phytoplasma)
Genes are placed on KEGG's reference pathway by orthology. The organism may not use every step.
Only part of this genome's gene assignments is listed here.
Class: Pathway map

Reactions:
Octanoic acid => [Lipoyl-carrier protein E2]-N6-octanoyl-L-lysine. ATP + Octanoic acid + Lipoyl-carrier protein E2 <=> [Lipoyl-carrier protein E2]-N6-octanoyl-L-lysine + AMP + Diphosphate (R12429, EC 6.3.1.20). Catalysed by lipoate---protein ligase: AshY1_02460.
